# Cardiolipin Biosynthesis CL(a-13:0/a-15:0/18:0/i-20:0) (SMP0411358)

Organism: Mus musculus
Category: Metabolite Pathway / Metabolic

## Summary
Cardiolipin (CL) is an important component of the inner mitochondrial membrane where it constitutes about 20% of the total lipid composition. It is essential for the optimal function of numerous enzymes that are involved in mitochondrial energy metabolism (Wikipedia). Cardiolipin biosynthesis occurs mainly in the mitochondria, but there also exists an alternative synthesis route for CDP-diacylglycerol that takes place in the endoplasmic reticulum. This second route may supplement this pathway. All membrane-localized enzymes are coloured dark green in the image. First, dihydroxyacetone phosphate (or glycerone phosphate) from glycolysis is used by the cytosolic enzyme glycerol-3-phosphate dehydrogenase [NAD(+)] to synthesize sn-glycerol 3-phosphate. Second, the mitochondrial outer membrane enzyme glycerol-3-phosphate acyltransferase esterifies an acyl-group to the sn-1 position of sn-glycerol 3-phosphate to form 1-acyl-sn-glycerol 3-phosphate (lysophosphatidic acid or LPA). Third, the enzyme 1-acyl-sn-glycerol-3-phosphate acyltransferase converts LPA into phosphatidic acid (PA or 1,2-diacyl-sn-glycerol 3-phosphate) by esterifying an acyl-group to the sn-2 position of the glycerol backbone. PA is then transferred to the inner mitochondrial membrane to continue cardiolipin synthesis. Fourth, magnesium-dependent phosphatidate cytidylyltransferase catalyzes the conversion of PA into CDP-diacylglycerol. Fifth, CDP-diacylglycerol--glycerol-3-phosphate 3-phosphatidyltransferase synthesizes phosphatidylglycerophosphate (PGP). Sixth, phosphatidylglycerophosphatase and protein-tyrosine phosphatase dephosphorylates PGP to form phosphatidylglycerol (PG). Last, cardiolipin synthase catalyzes the synthesis of cardiolipin by transferring a phosphatidyl group from a second CDP-diacylglycerol to PG. It requires a divalent metal cation cofactor.

## References
PMID 3027100, PMID 3755721, PMID 3015943, PMID 1721057, PMID 16682971, PMID 16141072